Gut microbiome atlas model msp_0126: Terpenoid backbone biosynthesis
Organism: [Ruminococcus] torques (metagenomic species pangenome msp_0126)
16 reactions.
The model file names no subsystems; reactions are grouped by the subsystem or pathway that their identifiers have in BiGG, VMH, KEGG or MetaCyc, so a group may be only a fragment of its pathway.

reaction | equation | compartment | EC | gene rule | PMID
rxn01500: (R)-Mevalonate:NAD+ oxidoreductase (CoA-acetylating) | 2 NAD + CoA + Mevalonic acid <=> 2 NADH + 2 H+ + HMG-CoA | cytosol | 1.1.1.88 | - | -
rxn02322: ATP:(R)-5-phosphomevalonate phosphotransferase | ATP + 5-phosphomevalonate <=> ADP + 5-diphosphomevalonate | cytosol | 2.7.4.2 | - | -
rxn00829: ATP:(R)-5-diphosphomevalonate carboxy-lyase (dehydrating) | ATP + 5-diphosphomevalonate => ADP + Phosphate + CO2 + Isopentenyldiphosphate | cytosol | 4.1.1.33 | - | -
rxn00830: Isopentenyl-diphosphate delta3-delta2-isomerase | Isopentenyldiphosphate <=> DMAPP | cytosol | 5.3.3.2 | - | -
rxn01213: Dimethylallyl-diphosphate:isopentenyl-diphosphate | Isopentenyldiphosphate + DMAPP => PPi + Geranyldiphosphate | cytosol | 2.5.1.1, 2.5.1.10, 2.5.1.29 | - | -
rxn01466: Geranyl-diphosphate:isopentenyl-diphosphate geranyltrans-transferase | Isopentenyldiphosphate + Geranyldiphosphate => PPi + Farnesyldiphosphate | cytosol | 2.5.1.1, 2.5.1.10, 2.5.1.29 | - | -
rxn01486: trans,trans-Farnesyl-diphosphate:isopentenyl-diphosphate | Isopentenyldiphosphate + Farnesyldiphosphate => PPi + Geranylgeranyl diphosphate | cytosol | 2.5.1.29 | - | -
rxn10785: decaprenyl synthase | 7 Isopentenyldiphosphate + Farnesyldiphosphate => 7 PPi + all trans Decaprenyl diphosphate | cytosol | 2.5.1.91 | - | -
rxn04308: di-trans,poly-cis-Decaprenyl-diphosphate:isopentenyl-diphosphate | 7 Isopentenyldiphosphate + trans,trans,cis-Geranylgeranyl diphosphate => 7 PPi + Bactoprenyl diphosphate | cytosol | 2.5.1.31 | - | -
rxn03907: CTP: 2-C-Methyl-D-erythritol 4-phosphate cytidylyltransferase | CTP + 2-C-methyl-D-erythritol4-phosphate <=> PPi + 4--cytidine5-diphospho-2-C-methyl-D-erythritol | cytosol | 2.7.7.60 | - | -
rxn03908: ATP: 4-(Cytidine 5'-diphospho)-2-C-methyl-D-erythritol | ATP + 4--cytidine5-diphospho-2-C-methyl-D-erythritol <=> ADP + 2-phospho-4--cytidine5-diphospho-2-C-methyl-D-erythritol | cytosol | 2.7.1.148 | - | -
rxn03910: 2-Phospho-4-(cytidine 5'-diphospho)-2-C-methyl-D-erythritol | CMP + 2-C-methyl-D-erythritol2-4-cyclodiphosphate => 2-phospho-4--cytidine5-diphospho-2-C-methyl-D-erythritol | cytosol | 4.6.1.12 | - | -
rxn03958: 1-Deoxy-D-xylulose-5-phosphate isomeroreductase | NADP + 2-C-methyl-D-erythritol4-phosphate <=> NADPH + H+ + 1-deoxy-D-xylulose5-phosphate | cytosol | 1.1.1.267 | - | -
rxn14070: (E)-4-hydroxy-3-methylbut-2-en-1-yl-diphosphate:oxidized ferredoxinoxidoreductase (hydrating) | 2-C-methyl-D-erythritol2-4-cyclodiphosphate + 2 Reducedferredoxin <=> H2O + 1-Hydroxy-2-methyl-2-butenyl 4-diphosphate + 2 Oxidizedferredoxin | cytosol | 1.17.7.1 | - | -
rxn04113: isopentenyl-diphosphate:NAD(P)+ oxidoreductase | NADPH + H+ + 1-Hydroxy-2-methyl-2-butenyl 4-diphosphate => H2O + NADP + Isopentenyldiphosphate | cytosol | 1.17.1.2 | - | -
rxn08352: 1-hydroxy-2-methyl-2-(E)-butenyl 4-diphosphate reductase (dmpp) | NADH + H+ + 1-Hydroxy-2-methyl-2-butenyl 4-diphosphate => H2O + NAD + DMAPP | cytosol | 1.17.1.2 | - | -